One subsystem of KBase model GCF_000013745.1, a genome-scale metabolic model of Rhodopseudomonas palustris BisB18: 13 reactions and 11 genes.
The model file names no subsystems; reactions are grouped by the subsystem or pathway that their identifiers have in BiGG, VMH, KEGG or MetaCyc, so a group may be only a fragment of its pathway.

reaction | equation | compartment | EC | gene rule | PMID
solanesyl-diphosphate:4-hydroxybenzoate nonaprenyltransferase | 4-Hydroxybenzoate + Solanesyl diphosphate ⇌ PPi + H+ + Nonaprenyl-4-hydroxybenzoate | cytosol | 2.5.1.39 | RPC_RS23625 | -
L-Tyrosine:2-oxoglutarate aminotransferase | 2-Oxoglutarate + L-Tyrosine ⇌ L-Glutamate + p-hydroxyphenylpyruvate | cytosol | 2.6.1.1, 2.6.1.5, 2.6.1.57 | (RPC_RS20590 and RPC_RS10115 and RPC_RS14120) or RPC_RS21440 | -
all-trans-octaprenyl-diphosphate:4-hydroxybenzoate 3-octaprenyltransferase | 4-Hydroxybenzoate + Farnesylfarnesylgeraniol → PPi + H+ + 3-Octaprenyl-4-hydroxybenzoate | cytosol | 2.5.1.-, 2.5.1.39 | RPC_RS23625 | -
3-octaprenyl-4-hydroxybenzoate carboxy-lyase | H+ + 3-Octaprenyl-4-hydroxybenzoate → CO2 + 2-Octaprenylphenol | cytosol | 4.1.1.- | RPC_RS23975 or (RPC_RS04235 and RPC_RS23980) | -
rxn03394 | NADPH + O2 + H+ + 2-Octaprenylphenol → H2O + NADP + 2-Octaprenyl-6-hydroxyphenol | cytosol | 1.14.13.- | RPC_RS01905 | -
S-adenosyl-L-methionine:3-(all-trans-octaprenyl)benzene-1,2-diol 2-O-methyltransferase | S-Adenosyl-L-methionine + 2-Octaprenyl-6-hydroxyphenol ⇌ S-Adenosyl-homocysteine + H+ + 2-Octaprenyl-6-methoxyphenol | cytosol | 2.1.1.222 | RPC_RS02605 | -
3-demethylubiquinone-9 3-o-methyltransferase | S-Adenosyl-L-methionine + 2-Octaprenyl-3-methyl-5-hydroxy-6-methoxy-1,4-benzoquinone ⇌ S-Adenosyl-homocysteine + H+ + Ubiquinone-8 | cytosol | 2.1.1.64 | RPC_RS02605 | -
(1R,6R)-6-hydroxy-2-succinylcyclohexa-2,4-diene-1-carboxylate hydrolyase (2-succinylbenzoate-forming) | SHCHC → H2O + Succinylbenzoate | cytosol | 4.2.1.113 | - | -
O-Succinylbenzoate:CoA ligase (AMP-forming) | ATP + CoA + Succinylbenzoate → PPi + AMP + H+ + Succinylbenzoyl-CoA | cytosol | 6.2.1.26 | - | -
O-Succinylbenzoyl-CoA 1,4-dihydroxy-2-naphthoate-lyase | Succinylbenzoyl-CoA → CoA + 1-4-Dihydroxy-2-naphthoate | cytosol | 4.1.3.36 | - | -
rxn03397_c0 | S-Adenosyl-L-methionine + 2-Octaprenyl-6-methoxy-1,4-benzoquinone → S-Adenosyl-homocysteine + H+ + 2-Octaprenyl-3-methyl-6-methoxy-1,4-benzoquinone | cytosol | 2.1.1.201 | - | -
2-Octaprenyl-3-methyl-6-methoxy-1,4-benzoquinone ,NADPH2:oxygen oxidoreductase | NADPH + O2 + H+ + 2-Octaprenyl-3-methyl-6-methoxy-1,4-benzoquinone → H2O + NADP + 2-Octaprenyl-3-methyl-5-hydroxy-6-methoxy-1,4-benzoquinone | cytosol | 1.14.13.- | RPC_RS01355 | -
Chorismate hydroxymutase | Chorismate → Isochorismate | cytosol | 5.4.4.2, 5.4.99.6 | - | -

Genes: RPC_RS02605, RPC_RS23625, RPC_RS20590, RPC_RS10115, RPC_RS14120, RPC_RS21440, RPC_RS01355, RPC_RS23975, RPC_RS04235, RPC_RS23980, RPC_RS01905

Subsystem: Ubiquinone and other terpenoid-quinone biosynthesis